One subsystem of Generic genome-scale metabolic model of Homo sapiens (QuantitativeBiology/ai-hackathon-humangem), a genome-scale metabolic model of Homo sapiens: 34 reactions and 44 genes.

- H+ + hydroxypyruvate + NADH => NAD+ + (S)-Glycerate in the cytosol. Hydroxypyruvate Reductase (NADH) (EC 1.1.1.27), encoded by LDHA or LDHB. PMID 5635456, 16198644, 196642.
- H+ + NADH + OAA <=> malate + NAD+ in the mitochondria. (S)-malate:NAD+ oxidoreductase (EC 1.1.1.37), encoded by MDH2. PMID 6625603, 7305925.
- fumarate + H2O <=> malate in the mitochondria. (S)-malate hydro-lyase (fumarate-forming) (EC 4.2.1.2), encoded by FH. PMID 7287666.
- acetyl-CoA + H2O + OAA => citrate + CoA + H+ in the mitochondria. acetyl-CoA:oxaloacetate C-acetyltransferase (thioester-hydrolysing) (EC 2.3.3.1, 2.3.3.3), encoded by CS. PMID 12549038. Essentials of Medical Biochemistry: With Clinical Cases (2011) page 130, ISBN:978008091688
- cis-aconitate + H2O <=> citrate in the mitochondria. citrate hydro-lyase (cis-aconitate-forming) (EC 4.2.1.3), encoded by ACO2. PMID 15263083, 16511074.
- ATP + citrate + CoA => acetyl-CoA + ADP + OAA + Pi in the cytosol. ATP citrate lyase (citrate) (EC 2.3.3.8), encoded by ACLY. PMID 1371749, 7417478.
- H+ + NADH + OAA <=> malate + NAD+ in the cytosol. (S)-malate:NAD+ oxidoreductase (EC 1.1.1.37), encoded by MDH1 or MDH1B. PMID 6625603, 7305925.
- fumarate + H2O <=> malate in the cytosol. (S)-malate hydro-lyase (fumarate-forming) (EC 4.2.1.2), encoded by FH. PMID 7287666.
- citrate <=> isocitrate in the cytosol. citrate hydroxymutase (EC 4.2.1.3), encoded by ACO1. PMID 15263083, 16511074.
- isocitrate + NADP+ <=> AKG + CO2 + NADPH in the cytosol. Isocitrate:NADP+ oxidoreductase (decarboxylating) (EC 1.1.1.42), encoded by IDH1. PMID 10521434, 15173171.
- H+ + hydroxypyruvate + NADPH => glycerate + NADP+ in the cytosol. D-glycerate:NADP+ 2-oxidoreductase (EC 1.1.1.79, 1.1.1.81), encoded by GRHPR. PMID 2689175, 4835376, 8120891, 9463747.
- ATP + glycerate => 2-phospho-D-glycerate + ADP + H+ in the cytosol. ATP:(R)-glycerate 2-phosphotransferase, no gene assigned.
- cis-aconitate + H2O <=> isocitrate in the mitochondria. isocitrate hydro-lyase (cis-aconitate-forming) (EC 4.2.1.3), encoded by ACO2. PMID 15263083, 16511074.
- isocitrate + NAD+ => AKG + CO2 + NADH in the mitochondria. isocitrate:NAD+ oxidoreductase (decarboxylating) (EC 1.1.1.41), encoded by IDH3G and IDH3B and IDH3A.
- isocitrate + NADP+ <=> AKG + CO2 + NADPH in the mitochondria. Isocitrate:NADP+ oxidoreductase (decarboxylating) (EC 1.1.1.42), encoded by IDH2.
- AKG + H+ + thiamin-PP => 3-carboxy-1-hydroxypropyl-ThPP + CO2 in the mitochondria. oxoglutarate dehydrogenase (succinyl-transferring) (AKG) (EC 1.2.4.2), encoded by OGDH or DHTKD1. PMID 10676873, 3207422, 32160276.
- 3-carboxy-1-hydroxypropyl-ThPP + lipoamide => S-succinyldihydrolipoamide + thiamin-PP in the mitochondria. oxoglutarate dehydrogenase (succinyl-transferring) (EC 1.2.4.2), encoded by OGDH or DHTKD1. PMID 10676873, 32160276.
- CoA + S-succinyldihydrolipoamide <=> dihydrolipoamide + succinyl-CoA in the mitochondria. succinyl-CoA:enzyme N6-(dihydrolipoyl)lysine S-succinyltransferase (EC 2.3.1.61), encoded by DLST. PMID 8076640, 9620315, 32160276.
- acetoacetate + succinyl-CoA => acetoacetyl-CoA + succinate in the mitochondria. succinyl-CoA:acetoacetate CoA-transferase (EC 2.8.3.5), encoded by OXCT1 or OXCT2. PMID 8751852.
- CoA + GTP + succinate <=> GDP + Pi + succinyl-CoA in the mitochondria. Succinate:CoA ligase (GDP-forming) (EC 6.2.1.4), encoded by (SUCLG1 and SUCLG2) or (SUCLA2 and SUCLG1). PMID 2943604, 3422742, 3956747, 9765291.
- ADP + Pi + succinyl-CoA <=> ATP + CoA + succinate in the mitochondria. Succinate:CoA ligase (ADP-forming) (EC 6.2.1.5), encoded by (SUCLG1 and SUCLG2) or (SUCLA2 and SUCLG1). PMID 2943604, 3956747, 9765291.
- fumarate + ubiquinol <=> succinate + ubiquinone in the mitochondria. succinate:quinone oxidoreductase (EC 1.3.5.1), encoded by SDHA and SDHB and SDHC and SDHD. PMID 2843227.
- FAD + glycolate => FADH2 + glyoxalate in the peroxisome. glycolate:oxygen 2-oxidoreductase (EC 1.1.3.15), encoded by HAO1.
- FAD + glyoxalate + H2O => FADH2 + H+ + oxalate in the peroxisome. Glyoxylate:oxygen oxidoreductase (EC 1.1.3.15), encoded by HAO1.
- ATP + D-xylulose => ADP + D-xylulose-1-phosphate + H+ in the cytosol. ketohexokinase (D-xylulose) (EC 2.7.1.3), encoded by KHK.
- D-xylulose-1-phosphate <=> DHAP + glycolaldehyde in the cytosol. D-xylulose 1-phosphate glycolaldehyde-lyase (glycerone-phosphate-forming) (EC 4.1.2.13), encoded by ALDOC or ALDOB or ALDOA.
- glycolaldehyde + H2O + NAD+ => glycolate + 2 H+ + NADH in the cytosol. glycolaldehyde:NAD+ oxidoreductase (EC 1.2.1.4, 1.2.1.5), encoded by ALDH3B1 or ALDH3A2 or ALDH3A1 or ALDH3B2 or ALDH9A1 or ALDH7A1.
- H+ + hydroxypyruvate => CO2 + glycolaldehyde in the cytosol. hydroxypyruvate carboxy-lyase (glycolaldehyde-forming), no gene assigned.
- H+ + hydroxypyruvate => CO2 + glycolaldehyde in the mitochondria. hydroxypyruvate carboxy-lyase (glycolaldehyde-forming), no gene assigned.
- glycolaldehyde + H2O + NAD+ => glycolate + 2 H+ + NADH in the mitochondria. glycolaldehyde:NAD+ oxidoreductase (EC 1.2.1.3), encoded by ALDH2 or ALDH1B1 or ALDH9A1 or ALDH7A1.
- glyoxalate + H+ + NADPH => glycolate + NADP+ in the mitochondria. glycolate:NADP+ oxidoreductase (EC 1.1.1.79), encoded by GRHPR.
- glyoxalate + H2O + NAD+ => 2 H+ + NADH + oxalate in the cytosol. L-lactate dehydrogenase (glyoxalate) (EC 1.1.1.27), encoded by LDHA or LDHB or LDHC or LDHAL6A or LDHAL6B.
- H+ + hydroxypyruvate + NADH => glycerate + NAD+ in the cytosol. D-Glycerate:NAD+ 2-oxidoreductase (EC 1.1.1.79, 1.1.1.81), encoded by GRHPR.
- malate + NAD+ <=> H+ + NADH + OAA in the peroxisome. Malate Dehydrogenase, Peroxisomal, no gene assigned. PMID 17173541.

Genes: IDH1, LDHA, LDHB, OXCT1, OXCT2, IDH3G, IDH3B, IDH3A, IDH2, MDH1, MDH1B, MDH2, CS, SUCLG1, SUCLG2, SUCLA2, ACLY, OGDH, DHTKD1, FH, ACO1, ACO2, GRHPR, SDHA, SDHB, SDHC, SDHD, DLST, HAO1, KHK, ALDOC, ALDOB, ALDOA, ALDH3B1, ALDH3A2, ALDH3A1, ALDH3B2, ALDH9A1, ALDH7A1, ALDH2, ALDH1B1, LDHC, LDHAL6A, LDHAL6B

Subsystem: Tricarboxylic acid cycle and glyoxylate/dicarboxylate metabolism